Pathway: Valine, leucine and isoleucine biosynthesis - Listeria ivanovii WSLC3009
KEGG pathway liw00290
Organism: Listeria ivanovii WSLC3009 (Prokaryotes > Bacteria > Bacilli > Listeria)
Derived from the reference map by orthology, which does not show that the pathway is active here.
Only part of this genome's gene assignments is listed here.
Class: Metabolism > Amino acid metabolism

## Valine/isoleucine biosynthesis, pyruvate => valine / 2-oxobutanoate => isoleucine (module M00019, complete in this genome)
1) Pyruvate => (S)-2-Acetolactate. (S)-2-Acetolactate + CO2 <=> 2 Pyruvate (R00226, EC 2.2.1.6). Catalysed by acetolactate synthase I/II/III large subunit: AX25_10505, AX25_10615; acetolactate synthase I/III small subunit: AX25_10510.
2) (S)-2-Acetolactate <=> 3-Hydroxy-3-methyl-2-oxobutanoic acid (R05071, EC 1.1.1.86). Catalysed by ketol-acid reductoisomerase: AX25_10515.
3) 3-Hydroxy-3-methyl-2-oxobutanoic acid <=> (R)-2,3-Dihydroxy-3-methylbutanoate. (R)-2,3-Dihydroxy-3-methylbutanoate + NADP+ <=> 3-Hydroxy-3-methyl-2-oxobutanoic acid + NADPH + H+ (R04440, EC 1.1.1.86). Catalysed by ketol-acid reductoisomerase: AX25_10515.
Alternative to steps 2-3: (S)-2-Acetolactate => (R)-2,3-Dihydroxy-3-methylbutanoate. (R)-2,3-Dihydroxy-3-methylbutanoate + NADP+ <=> (S)-2-Acetolactate + NADPH + H+ (R04439, EC 1.1.1.86). Catalysed by ketol-acid reductoisomerase: AX25_10515.
4) (R)-2,3-Dihydroxy-3-methylbutanoate => 3-Methyl-2-oxobutanoic acid. (R)-2,3-Dihydroxy-3-methylbutanoate <=> 3-Methyl-2-oxobutanoic acid + H2O (R04441, EC 4.2.1.9). Catalysed by dihydroxy-acid dehydratase: AX25_10500.
5) 3-Methyl-2-oxobutanoic acid => L-Valine. L-Valine + 2-Oxoglutarate <=> 3-Methyl-2-oxobutanoic acid + L-Glutamate (R01214, EC 2.6.1.42). Catalysed by branched-chain amino acid aminotransferase: AX25_05030.
6) New starting compound: 2-Oxobutanoate => (S)-2-Aceto-2-hydroxybutanoate. Pyruvate + 2-Oxobutanoate <=> (S)-2-Aceto-2-hydroxybutanoate + CO2 (R08648, EC 2.2.1.6). Catalysed by acetolactate synthase I/II/III large subunit: AX25_10505, AX25_10615; acetolactate synthase I/III small subunit: AX25_10510.
7) (S)-2-Aceto-2-hydroxybutanoate <=> (R)-3-Hydroxy-3-methyl-2-oxopentanoate (R05069, EC 1.1.1.86). Catalysed by ketol-acid reductoisomerase: AX25_10515.
8) (R)-3-Hydroxy-3-methyl-2-oxopentanoate <=> (R)-2,3-Dihydroxy-3-methylpentanoate. (R)-2,3-Dihydroxy-3-methylpentanoate + NADP+ <=> (R)-3-Hydroxy-3-methyl-2-oxopentanoate + NADPH + H+ (R05068, EC 1.1.1.86). Catalysed by ketol-acid reductoisomerase: AX25_10515.
9) (R)-2,3-Dihydroxy-3-methylpentanoate => (S)-3-Methyl-2-oxopentanoic acid. (R)-2,3-Dihydroxy-3-methylpentanoate <=> (S)-3-Methyl-2-oxopentanoic acid + H2O (R05070, EC 4.2.1.9). Catalysed by dihydroxy-acid dehydratase: AX25_10500.
10) (S)-3-Methyl-2-oxopentanoic acid => L-Isoleucine. L-Isoleucine + 2-Oxoglutarate <=> (S)-3-Methyl-2-oxopentanoic acid + L-Glutamate (R02199, EC 2.6.1.42). Catalysed by branched-chain amino acid aminotransferase: AX25_05030.

## Leucine biosynthesis, 2-oxoisovalerate => 2-oxoisocaproate (module M00432, complete in this genome)
1) 3-Methyl-2-oxobutanoic acid + Acetyl-CoA => alpha-Isopropylmalate. alpha-Isopropylmalate + CoA <=> Acetyl-CoA + 3-Methyl-2-oxobutanoic acid + H2O (R01213, EC 2.3.3.13). Catalysed by 2-isopropylmalate synthase: AX25_10520.
2) alpha-Isopropylmalate <=> (2R,3S)-3-Isopropylmalate. alpha-Isopropylmalate <=> 2-Isopropylmaleate + H2O (R03968, EC 4.2.1.33). Catalysed by 3-isopropylmalate/(R)-2-methylmalate dehydratase large subunit: AX25_10530; 3-isopropylmalate/(R)-2-methylmalate dehydratase small subunit: leuD (AX25_10535). Then: (2R,3S)-3-Isopropylmalate <=> 2-Isopropylmaleate + H2O (R04001, EC 4.2.1.33). Catalysed by 3-isopropylmalate/(R)-2-methylmalate dehydratase large subunit: AX25_10530; 3-isopropylmalate/(R)-2-methylmalate dehydratase small subunit: leuD.
3) (2R,3S)-3-Isopropylmalate => 4-Methyl-2-oxopentanoate. (2R,3S)-3-Isopropylmalate + NAD+ <=> (2S)-2-Isopropyl-3-oxosuccinate + NADH + H+ (R04426, EC 1.1.1.85). Catalysed by 3-isopropylmalate dehydrogenase: AX25_10525. Then: 4-Methyl-2-oxopentanoate + CO2 <=> (2S)-2-Isopropyl-3-oxosuccinate (R01652). Non-enzymatic.

## Isoleucine biosynthesis, pyruvate => 2-oxobutanoate (module M00535, partly present)
1) Pyruvate => (R)-2-Methylmalate. Reaction R07399.
2) (R)-2-Methylmalate => 2-Methylmaleate. (R)-2-Methylmalate <=> 2-Methylmaleate + H2O (R03896, EC 4.2.1.35). Catalysed by 3-isopropylmalate/(R)-2-methylmalate dehydratase large subunit: AX25_10530; 3-isopropylmalate/(R)-2-methylmalate dehydratase small subunit: leuD.
3) 2-Methylmaleate => D-erythro-3-Methylmalate. 2-Methylmaleate + H2O <=> D-erythro-3-Methylmalate (R03898, EC 4.2.1.35). Catalysed by 3-isopropylmalate/(R)-2-methylmalate dehydratase large subunit: AX25_10530; 3-isopropylmalate/(R)-2-methylmalate dehydratase small subunit: leuD.
4) D-erythro-3-Methylmalate => 2-Oxobutanoate. 2-Oxobutanoate + CO2 + NADH + H+ <=> D-erythro-3-Methylmalate + NAD+ (R00994, EC 1.1.1.85). Catalysed by 3-isopropylmalate dehydrogenase: AX25_10525.

## Further reactions
L-Threonine => 2-Oxobutanoate. L-Threonine <=> 2-Oxobutanoate + Ammonia (R00996, EC 4.3.1.19). Catalysed by threonine dehydratase: AX25_10540.
L-Leucine <=> 4-Methyl-2-oxopentanoate. L-Leucine + 2-Oxoglutarate <=> 4-Methyl-2-oxopentanoate + L-Glutamate (R01090, EC 2.6.1.42). Catalysed by branched-chain amino acid aminotransferase: AX25_05030.

## Modules complete in this genome
Valine/isoleucine biosynthesis, pyruvate => valine / 2-oxobutanoate => isoleucine (M00019)
Isoleucine biosynthesis, threonine => 2-oxobutanoate => isoleucine (M00570)
Leucine biosynthesis, 2-oxoisovalerate => 2-oxoisocaproate (M00432)
